Histidine metabolism in Bacteroides sp 3 1 23
Subsystem of AGORA2 Bacteroides sp 3 1 23, a genome-scale metabolic model of Bacteroides sp 3 1 23, version 2.01. It holds 14 reactions and 16 genes.

- ATP + 5-Phospho-alpha-D-ribose 1-diphosphate -> Diphosphate + 1-(5-Phosphoribosyl)-ATP in the cytosol. ATP phosphoribosyltransferase (EC 2.4.2.17), encoded by 457390.3.997_1.peg. MetaNetX MNXR68424.
- Water + 1-(5-Phosphoribosyl)-ATP -> proton + Diphosphate + 1-(5-Phosphoribosyl)-AMP in the cytosol. phosphoribosyl-ATP pyrophosphatase (EC 3.6.1.31), encoded by 457390.3.1249_5_4.peg. MetaNetX MNXR4426.
- Water + 1-(5-Phosphoribosyl)-AMP -> 1-(5-Phosphoribosyl)-5-[(5-phosphoribosylamino)methylideneamino]imidazole-4-carboxamide in the cytosol. phosphoribosyl-AMP cyclohydrolase (EC 3.5.4.19), encoded by 457390.3.1249_5_4.peg. MetaNetX MNXR4424.
- 1-(5-Phosphoribosyl)-5-[(5-phosphoribosylamino)methylideneamino]imidazole-4-carboxamide <-> 5-[(5-phospho-1-deoxyribulos-1-ylamino)methylideneamino]-1-(5-phosphoribosyl)imidazole-4-carboxamide in the cytosol. 1-(5-phosphoribosyl)-5-[(5-phosphoribosylamino)methylideneamino)imidazole-4-carboxamide isomerase (EC 5.3.1.16), encoded by 457390.3.1251_6.peg. MetaNetX MNXR4439.
- L-glutamine + 5-[(5-phospho-1-deoxyribulos-1-ylamino)methylideneamino]-1-(5-phosphoribosyl)imidazole-4-carboxamide -> 5-Amino-1-(5-Phospho-D-ribosyl)imidazole-4-carboxamide + D-erythro-1-(Imidazol-4-yl)glycerol 3-phosphate + L-glutamate + proton in the cytosol. Imidazole-glycerol-3-phosphate synthase (EC 2.4.2.-), encoded by 457390.3.1252_7.peg. MetaNetX MNXR31741.
- D-erythro-1-(Imidazol-4-yl)glycerol 3-phosphate -> Water + 3-(Imidazol-4-yl)-2-oxopropyl phosphate in the cytosol. imidazoleglycerol-phosphate dehydratase (EC 4.2.1.19), encoded by 457390.3.994_11_8.peg. MetaNetX MNXR3090.
- 2-Oxoglutarate + L-Histidinol phosphate <-> L-glutamate + 3-(Imidazol-4-yl)-2-oxopropyl phosphate in the cytosol. Histidinol-phosphate aminotransferase (EC 2.6.1.9), encoded by 457390.3.2518_9.peg or 457390.3.995_9.peg. MetaNetX MNXR31722.
- Water + L-Histidinol phosphate -> L-Histidinol + hydrogenphosphate in the cytosol. histidinol-phosphatase (EC 3.1.3.15), encoded by 457390.3.1459_11.peg or 457390.3.4401_11.peg or 457390.3.994_11_8.peg. MetaNetX MNXR2969.
- Water + L-Histidinol + 2 Nicotinamide adenine dinucleotide -> 3 proton + L-histidine + 2 Nicotinamide adenine dinucleotide - reduced in the cytosol. histidinol dehydrogenase (EC 1.1.1.23), encoded by 457390.3.996_15.peg. MetaNetX MNXR2968.
- L-histidine -> Ammonium + Urocanate in the cytosol. Histidase (EC 4.3.1.3), encoded by 457390.3.peg.4077 or 457390.3.peg.625. MetaNetX MNXR83116.
- Water + Urocanate -> 4-Imidazolone-5-propanoate in the cytosol. Urocanase (EC 4.2.1.49), encoded by 457390.3.peg.629 and 457390.3.peg.630. KEGG R02914; MetaNetX MNXR105150.
- 4-Imidazolone-5-propanoate + Water -> N-Formimidoyl-L-glutamate + proton in the cytosol. Imidazolonepropionase (EC 3.5.2.7), encoded by 457390.3.peg.627. Rhea 23663; KEGG R02288; MetaNetX MNXR100896.
- L-Histidinol + Nicotinamide adenine dinucleotide <-> proton + L-Histidinal + Nicotinamide adenine dinucleotide - reduced in the cytosol. L-histidinol:NAD+ oxidoreductase, encoded by 457390.3.peg.996. MetaNetX MNXR58251.
- Water + L-Histidinal + Nicotinamide adenine dinucleotide -> 2 proton + L-histidine + Nicotinamide adenine dinucleotide - reduced in the cytosol. L-histidinal:NAD+ oxidoreductase, encoded by 457390.3.peg.996. MetaNetX MNXR59227.